AGORA2 Streptococcus agalactiae FSL F2 343: Sulfur metabolism
Organism: Streptococcus agalactiae FSL F2 343
5 reactions and 10 genes.

reaction | equation | compartment | EC | gene rule | PMID
ACOASL: S-Alkyl-L-cysteine S-oxide alkyl-sulfenate-lyase | S-Alkyl-L-cysteine S-oxide ⇌ 2-aminoacrylic acid + Alkyl sulfenate | cytosol | - | WP_000568321.1 or SAG0042_RS120740 | -
H2O2OR: thiol-containing-reductant:hydroperoxide oxidoreductase | 2 Aryl thiol + Hydroperoxide ⇌ H2O + alcohol + Oxidized thiol-containing reductant (R-S-S-R) | cytosol | - | ahpC | -
MESAAOR: 2-mercaptoethanesulfonate,acetoacetate:NADP+ oxidoreductase | Acetoacetate + Coenzyme M + NADP+ ⇌ CO2 + NADPH + 2-(2-Oxopropylthio)ethanesulfonate | cytosol | - | WP_000272353.1 | -
TRDRr: Thioredoxin reductase (EC 1.8.1.9) | H+ + NADPH + Oxidized thioredoxin ⇌ NADP+ + Reduced thioredoxin | cytosol | 1.8.1.9 | SAG0042_RS120055 or SAG0042_RS120390 | -
TSULST: Thiosulfate thiol sulfurtransferase | 2 Reduced glutathione + thiosulfate(2-) ⇌ Oxidized glutathione + Hydrogen sulfide + Sulfite | cytosol | - | WP_000639603.1 or WP_000863502.1 or WP_000173346.1 or SAG0042_RS116195 | -